One subsystem of ModelinRefCondition_C04051 (SystemsBioinformatics/cbmpy), a genome-scale metabolic model of an organism or community that the file does not name: 11 reactions.
The model file names no subsystems; reactions are grouped by the subsystem or pathway that their identifiers have in BiGG, VMH, KEGG or MetaCyc, so a group may be only a fragment of its pathway.

- H+ + 0.5 O2 + NADPH => H2O + NADP+ in the cytosol. Mehler reaction (EC 1.6.3.2), no gene assigned.
- 2 Ferrocytochrome c6 [thylakoid lumen] + 2 Oxidized ferredoxin [cytosol] + 2 Photon [cytosol] => 2 Ferricytochrome c6 [thylakoid lumen] + 2 Reduced ferredoxin [cytosol]. photosystem I (ferrocytochrome), no gene assigned.
- H+ + NADP+ + 2 Reduced ferredoxin <=> NADPH + 2 Oxidized ferredoxin in the cytosol. ferredoxin---NADP+ reductase (EC 1.18.1.2), no gene assigned.
- 2 Plastocyanin(Cu+) [thylakoid lumen] + 2 Oxidized ferredoxin [cytosol] + 2 Photon [cytosol] => 2 Plastocyanin(Cu2+) [thylakoid lumen] + 2 Reduced ferredoxin [cytosol]. photosystem I (plastocyanin), no gene assigned.
- 2 H+ [cytosol] + Plastoquinone [thylakoid lumen] + 2 Reduced ferredoxin [cytosol] => Plastoquinol [thylakoid lumen] + 2 Oxidized ferredoxin [cytosol]. Cyclic Electron Flow, no gene assigned.
- Plastoquinol + 0.5 O2 => Plastoquinone + H2O in the thylakoid lumen. cytochrome oxidase bd (plastocianine-8_ 2 protons) (lumen), no gene assigned.
- 2 H+ [cytosol] + Plastoquinone [thylakoid lumen] + H2O [thylakoid lumen] + 2 Photon [cytosol] => 2 H+ [thylakoid lumen] + Plastoquinol [thylakoid lumen] + 0.5 O2 [thylakoid lumen]. photosystem II, no gene assigned.
- 2 H+ [cytosol] + Plastoquinol [thylakoid lumen] + 2 Plastocyanin(Cu2+) [thylakoid lumen] => 4 H+ [thylakoid lumen] + Plastoquinone [thylakoid lumen] + 2 Plastocyanin(Cu+) [thylakoid lumen]. cytochrome b6/f complex, no gene assigned.
- 4 H+ [cytosol] + 2 Plastocyanin(Cu+) [thylakoid lumen] + 0.5 O2 [thylakoid lumen] => 2 H+ [thylakoid lumen] + 2 Plastocyanin(Cu2+) [thylakoid lumen] + H2O [thylakoid lumen]. cytochrome c oxidase, synechocystis (2 protons), no gene assigned.
- 2 H+ [cytosol] + 2 Ferricytochrome c6 [thylakoid lumen] + Plastoquinol [thylakoid lumen] => 4 H+ [thylakoid lumen] + 2 Ferrocytochrome c6 [thylakoid lumen] + Plastoquinone [thylakoid lumen]. cytochrome b6/f complex, no gene assigned.
- 4 H+ [cytosol] + 2 Ferrocytochrome c6 [thylakoid lumen] + 0.5 O2 [thylakoid lumen] => 2 H+ [thylakoid lumen] + 2 Ferricytochrome c6 [thylakoid lumen] + H2O [thylakoid lumen]. cytochrome c oxidase, synechocystis (2 protons), no gene assigned.

Subsystem: Photosynthesis